One subsystem of SRR9275225.asm1 (Gibbons-Lab/2021_microbiome_course_data), a genome-scale metabolic model of an organism or community that the file does not name: 104 reactions and 70 genes.
The model file names no subsystems; reactions are grouped by the subsystem or pathway that their identifiers have in BiGG, VMH, KEGG or MetaCyc, so a group may be only a fragment of its pathway.

1. 4-amino-4-deoxychorismate synthase, EC 2.6.1.85
   Chorismate + L-Glutamine -> 4-amino-4-deoxychorismate + L-Glutamate  (cytosol)
   Genes: k141_14_8 or k141_4_21 or (k141_14_8 and k141_4_21)
   Rhea 11672, 11673; KEGG R01716; MetaNetX MNXR95440

2. 4-aminobenzoate synthase, EC 4.1.3.38
   4-amino-4-deoxychorismate -> 4-Aminobenzoate + H+ + Pyruvate  (cytosol)
   Genes: k141_4_21
   Rhea 16201, 16202; KEGG R05553; MetaNetX MNXR95436

3. Dihydropteroate synthase, EC 2.5.1.15
   4-Aminobenzoate + 6-hydroxymethyl-dihydropterin pyrophosphate -> Dihydropteroate + Diphosphate  (cytosol)
   Genes: k141_24_51
   Rhea 19949, 19950; KEGG R03067; MetaNetX MNXR140085

4. Dihydrofolate synthase, EC 6.3.2.12, 6.3.2.17
   ATP + Dihydropteroate + L-Glutamate -> ADP + 7,8-Dihydrofolate + H+ + Phosphate  (cytosol)
   Genes: k141_72_129
   Rhea 23584, 23585; KEGG R02237; MetaNetX MNXR140043

5. Dihydrofolate reductase, EC 1.5.1.3
   7,8-Dihydrofolate + H+ + NADPH <-> NADP+ + 5,6,7,8-Tetrahydrofolate  (cytosol)
   Genes: k141_24_51 or k141_24_70 or k141_24_71
   Rhea 15009, 15010; KEGG R00939; MetaNetX MNXR97401

6. 1-deoxy-D-xylulose 5-phosphate synthase, EC 2.2.1.7
   Glyceraldehyde 3-phosphate + H+ + Pyruvate -> CO2 + 1-deoxy-D-xylulose 5-phosphate  (cytosol)
   Genes: k141_61_23
   Rhea 12605, 12606; KEGG R05636; MetaNetX MNXR97831

7. 1-deoxy-D-xylulose reductoisomerase, EC 1.1.1.267
   1-deoxy-D-xylulose 5-phosphate + H+ + NADPH -> 2-C-methyl-D-erythritol 4-phosphate + NADP+  (cytosol)
   Genes: k141_32_98
   Rhea 13717, 13718; KEGG R05688; MetaNetX MNXR97830

8. 2-C-methyl-D-erythritol 4-phosphate cytidylyltransferase, EC 2.7.7.60
   2-C-methyl-D-erythritol 4-phosphate + CTP + H+ -> 4-(cytidine 5'-diphospho)-2-C-methyl-D-erythritol + Diphosphate  (cytosol)
   Genes: k141_70_40
   Rhea 13429, 13430; KEGG R05633; MetaNetX MNXR96807

9. 4-(cytidine 5'-diphospho)-2-C-methyl-D-erythritol kinase, EC 2.7.1.148
   4-(cytidine 5'-diphospho)-2-C-methyl-D-erythritol + ATP -> 2-phospho-4-(cytidine 5'-diphospho)-2-C-methyl-D-erythritol + ADP + H+  (cytosol)
   Genes: k141_23_46
   Rhea 18437, 18438; KEGG R05634; MetaNetX MNXR96558

10. 2-C-methyl-D-erythritol 2,4-cyclodiphosphate synthase, EC 4.6.1.12
   2-phospho-4-(cytidine 5'-diphospho)-2-C-methyl-D-erythritol -> 2-C-methyl-D-erythritol 2,4-cyclodiphosphate + CMP  (cytosol)
   Genes: k141_61_158
   Rhea 23864, 23865; KEGG R05637; MetaNetX MNXR101424

11. 2C-methyl-D-erythritol 2,4 cyclodiphosphate dehydratase
   2-C-methyl-D-erythritol 2,4-cyclodiphosphate + NADH -> 1-hydroxy-2-methyl-2-(E)-butenyl 4-diphosphate + H2O + NAD+  (cytosol)
   Genes: k141_32_99
   MetaNetX MNXR101448

12. 1-hydroxy-2-methyl-2-(E)-butenyl 4-diphosphate reductase (dmpp), EC 1.17.1.2
   1-hydroxy-2-methyl-2-(E)-butenyl 4-diphosphate + H+ + NADH -> Dimethylallyl diphosphate + H2O + NAD+  (cytosol)
   Genes: k141_61_163 or k141_72_121
   MetaNetX MNXR97524

13. Dimethylallyltranstransferase, EC 2.5.1.1
   Dimethylallyl diphosphate + Isopentenyl diphosphate -> Geranyl diphosphate + Diphosphate  (cytosol)
   Genes: k141_72_55
   Rhea 22408, 22409; KEGG R01658; MetaNetX MNXR97512

14. Geranyltranstransferase, EC 2.5.1.10
   Geranyl diphosphate + Isopentenyl diphosphate -> Farnesyl diphosphate + Diphosphate  (cytosol)
   Genes: k141_32_102 or k141_72_55
   Rhea 19361, 19362; KEGG R02003; MetaNetX MNXR99634

15. Octaprenyl pyrophosphate synthase, EC 2.5.1.90
   Farnesyl diphosphate + 5 Isopentenyl diphosphate -> All-trans-Octaprenyl diphosphate + 5 Diphosphate  (cytosol)
   Genes: k141_72_55
   Rhea 27798, 27799; KEGG R09248; MetaNetX MNXR102153

16. 1,4-dihydroxy-2-naphthoate octaprenyltransferase
   1,4-Dihydroxy-2-naphthoate + All-trans-Octaprenyl diphosphate -> 2-Demethylmenaquinone 8 + CO2 + H+ + Diphosphate  (cytosol)
   Genes: k141_24_82
   MetaNetX MNXR97406

17. S-adenosylmethione:2-demethylmenaquinone methyltransferase
   2-Demethylmenaquinone 8 + S-Adenosyl-L-methionine -> S-Adenosyl-L-homocysteine + H+ + Menaquinone 8  (cytosol)
   MetaNetX MNXR95823

18. L-aspartate oxidase
   L-Aspartate + Menaquinone 8 -> H+ + Iminoaspartate + Menaquinol 8  (cytosol)
   Genes: k141_72_106
   Rhea 29191, 29192; MetaNetX MNXR96092

19. Quinolinate synthase, EC 2.5.1.72
   Dihydroxyacetone phosphate + Iminoaspartate -> 2 H2O + Phosphate + Quinolinate  (cytosol)
   Genes: k141_72_107
   Rhea 25888, 25889; KEGG R04292; MetaNetX MNXR103400

20. Nicotinate-nucleotide diphosphorylase (carboxylating), EC 2.4.2.19
   2 H+ + 5-Phospho-alpha-D-ribose 1-diphosphate + Quinolinate -> CO2 + Nicotinate D-ribonucleotide + Diphosphate  (cytosol)
   Genes: k141_72_105
   Rhea 12733, 12734; KEGG R03348; MetaNetX MNXR101980

21. 1,4-dihydroxy-2-naphthoate octaprenyltransferase, EC 2.5.1.74
   1,4-Dihydroxy-2-naphthoate + H+ + All-trans-Octaprenyl diphosphate -> 2-Demethylmenaquinol 8 + CO2 + Diphosphate  (cytosol)
   Genes: k141_24_82
   Rhea 30099, 30100; MetaNetX MNXR97408

22. Hydroxybenzoate octaprenyltransferase, EC 2.5.1.39
   4-Hydroxybenzoate + All-trans-Octaprenyl diphosphate -> 3-Octaprenyl-4-hydroxybenzoate + Diphosphate  (cytosol)
   Rhea 27782, 27783; KEGG R05615; MetaNetX MNXR100566

23. Octaprenyl-hydroxybenzoate decarboxylase, EC 4.1.1.98
   3-Octaprenyl-4-hydroxybenzoate + H+ -> 2-Octaprenylphenol + CO2  (cytosol)
   Rhea 27778, 27779; KEGG R04986; MetaNetX MNXR102201

24. 2-Octaprenylphenol hydroxylase
   2-Octaprenylphenol + 0.5 O2 -> 2-Octaprenyl-6-hydroxyphenol  (cytosol)
   Genes: k141_36_86
   MetaNetX MNXR102203

25. Undecaprenyl diphosphate synthase, EC 2.5.1.31
   Farnesyl diphosphate + 8 Isopentenyl diphosphate + H+ -> 8 Diphosphate + Undecaprenyl diphosphate  (cytosol)
   Genes: k141_32_102
   MetaNetX MNXR105043

26. 1-hydroxy-2-methyl-2-(E)-butenyl 4-diphosphate reductase (ipdp), EC 1.17.1.2
   1-hydroxy-2-methyl-2-(E)-butenyl 4-diphosphate + H+ + NADH -> H2O + Isopentenyl diphosphate + NAD+  (cytosol)
   Genes: k141_61_163 or k141_72_121
   MetaNetX MNXR100874

27. Thiazole phosphate synthesis
   ATP + L-Cysteine + 1-deoxy-D-xylulose 5-phosphate + L-Tyrosine -> 4-Hydroxy-benzyl alcohol + 4-Methyl-5-(2-phosphoethyl)-thiazole + L-Alanine + AMP + CO2 + H2O + H+ + Diphosphate  (cytosol)
   Genes: k141_61_102 or k141_61_103 or k141_72_104 or (k141_61_102 and k141_61_103) or (k141_61_102 and k141_72_104) or (k141_61_103 and k141_72_104) or (k141_61_102 and k141_61_103 and k141_72_104)
   MetaNetX MNXR104858

28. Thiamine-phosphate diphosphorylase, EC 2.5.1.3
   2-Methyl-4-amino-5-hydroxymethylpyrimidine diphosphate + 4-Methyl-5-(2-phosphoethyl)-thiazole + H+ -> Diphosphate + Thiamin monophosphate  (cytosol)
   Genes: k141_32_114 or k141_32_116
   Rhea 22328, 22329; KEGG R03223; MetaNetX MNXR104908

29. Thiamine-phosphate kinase, EC 2.7.4.16
   ATP + Thiamin monophosphate -> ADP + Thiamine diphosphate  (cytosol)
   Rhea 15913, 15914; KEGG R00617; MetaNetX MNXR104907

30. Thiamin pyrophosphatase, EC 3.6.1.-, 3.6.1.15
   H2O + Thiamine diphosphate -> H+ + Phosphate + Thiamin monophosphate  (cytosol)
   Genes: k141_37_33
   Rhea 27998, 27999; KEGG R00615; MetaNetX MNXR104756

31. Alanine transaminase
   L-Alanine + Pyridoxal 5'-phosphate -> Pyridoxamine 5'-phosphate + Pyruvate  (cytosol)
   Genes: k141_61_124
   Rhea 30023, 30024; MetaNetX MNXR95699

32. Hypothetical enyme, EC 3.1.3.74
   H2O + Pyridoxamine 5'-phosphate -> Phosphate + Pyridoxamine  (cytosol)
   Rhea 25135, 25136; KEGG R02494; MetaNetX MNXR100763

33. Pyridoxamine kinase, EC 2.7.1.35
   ATP + Pyridoxamine -> ADP + H+ + Pyridoxamine 5'-phosphate  (cytosol)
   Genes: k141_33_11
   Rhea 25104, 25105; KEGG R02493; MetaNetX MNXR103357

34. Glutamyl-tRNA synthetase, EC 6.1.1.17, 6.1.1.24
   ATP + L-Glutamate + TRNA (Glu) -> AMP + L-Glutamyl-tRNA(Glu) + Diphosphate  (cytosol)
   Genes: k141_63_2
   KEGG R05578; MetaNetX MNXR100295

35. Glutamyl-tRNA reductase, EC 1.2.1.70
   L-Glutamyl-tRNA(Glu) + H+ + NADPH -> L-Glutamate 1-semialdehyde + NADP+ + TRNA (Glu)  (cytosol)
   KEGG R04109; MetaNetX MNXR100294

36. Glutamate-1-semialdehyde aminotransferase, EC 5.4.3.8
   L-Glutamate 1-semialdehyde <-> 5-Amino-4-oxopentanoate  (cytosol)
   Genes: k141_23_14
   Rhea 14265, 14266; KEGG R02272; MetaNetX MNXR99850

37. Porphobilinogen synthase, EC 4.2.1.24
   2 5-Amino-4-oxopentanoate -> 2 H2O + H+ + Porphobilinogen  (cytosol)
   Rhea 24064, 24065; KEGG R00036; MetaNetX MNXR103095

38. Pyridoxal 5-phosphate synthase, EC 4.3.3.6
   Glyceraldehyde 3-phosphate + L-Glutamine + D-Ribulose 5-phosphate <-> L-Glutamate + 3 H2O + H+ + Phosphate + Pyridoxal 5'-phosphate  (cytosol)
   Genes: k141_61_10 or (k141_61_10 and k141_61_11)
   KEGG R07456; MetaNetX MNXR103369

39. D-alanine transaminase
   D-Alanine + Pyridoxal 5'-phosphate -> Pyridoxamine 5'-phosphate + Pyruvate  (cytosol)
   Genes: k141_61_124
   Rhea 28562, 28563; KEGG R01147; MetaNetX MNXR95697

40. Pyridoxal 5-phosphate phosphatase, EC 3.1.3.74
   H2O + Pyridoxal 5'-phosphate -> Phosphate + Pyridoxal  (cytosol)
   Genes: k141_75_62
   Rhea 20533, 20534; KEGG R00173; MetaNetX MNXR103368

41. 4-amino-2-methyl-5-phosphomethylpyrimidine synthetase
   5-amino-1-(5-phospho-D-ribosyl)imidazole + H2O + NAD+ -> 4-Amino-2-methyl-5-phosphomethylpyrimidine + 2 Formate + 3 H+ + NADH  (cytosol)
   Genes: k141_32_116
   MetaNetX MNXR142626

42. Phosphomethylpyrimidine kinase, EC 2.7.4.7
   4-Amino-2-methyl-5-phosphomethylpyrimidine + ATP -> 2-Methyl-4-amino-5-hydroxymethylpyrimidine diphosphate + ADP  (cytosol)
   Genes: k141_32_114 or k141_33_11
   MetaNetX MNXR143305

43. 5-amino-6-(5-phosphoribosylamino)uracil reductase, EC 1.1.1.193
   5-Amino-6-(5'-phosphoribosylamino)uracil + H+ + NADPH -> 5-Amino-6-(5'-phosphoribitylamino)uracil + NADP+  (cytosol)
   Genes: k141_43_18
   Rhea 17845, 17846; KEGG R03458; MetaNetX MNXR95898

44. Pyrimidine phosphatase, EC 3.1.3.-, 3.1.3.104
   5-Amino-6-(5'-phosphoribitylamino)uracil + H2O -> 4-(1-D-Ribitylamino)-5-aminouracil + Phosphate  (cytosol)
   Rhea 25197, 25198; KEGG R07280; MetaNetX MNXR96145

45. Riboflavin synthase, EC 2.5.1.78, 2.5.1.9
   4-(1-D-Ribitylamino)-5-aminouracil + 3,4-dihydroxy-2-butanone 4-phosphate -> 6,7-Dimethyl-8-(1-D-ribityl)lumazine + 2 H2O + Phosphate  (cytosol)
   KEGG R04457; MetaNetX MNXR97501

46. Riboflavin synthase, EC 2.5.1.9
   2 6,7-Dimethyl-8-(1-D-ribityl)lumazine -> 4-(1-D-Ribitylamino)-5-aminouracil + Riboflavin C17H20N4O6  (cytosol)
   Rhea 20772, 20773; KEGG R00066; MetaNetX MNXR103430

47. Riboflavin kinase, EC 2.7.1.26
   ATP + Riboflavin C17H20N4O6 -> ADP + FMN C17H19N4O9P + H+  (cytosol)
   Genes: k141_24_114
   Rhea 14357, 14358; KEGG R00549; MetaNetX MNXR103429

48. FMN adenylyltransferase, EC 2.7.7.2
   ATP + FMN C17H19N4O9P + H+ -> FAD + Diphosphate  (cytosol)
   Genes: k141_24_114
   Rhea 17237, 17238; KEGG R00161; MetaNetX MNXR95501

49. FMN reductase, EC 1.5.1.-, 1.5.1.36, 1.5.1.39, 1.5.1.41, 1.5.1.42
   FMN C17H19N4O9P + H+ + NADH -> Reduced FMN + NAD+  (cytosol)
   Rhea 21620, 21621; KEGG R05705; MetaNetX MNXR99607

50. L-aspartate oxidase
   L-Aspartate + Ubiquinone-8 -> H+ + Iminoaspartate + Ubiquinol-8  (cytosol)
   Genes: k141_72_106
   Rhea 28683, 28684; MetaNetX MNXR96091

51. L-aspartate oxidase, EC 1.5.99
   L-Aspartate + Fumarate -> H+ + Iminoaspartate + Succinate  (cytosol)
   Genes: k141_72_106
   Rhea 30043, 30044; MetaNetX MNXR96093

52. L-aspartate oxidase, EC 1.4.3.16
   L-Aspartate + O2 -> Hydrogen peroxide + H+ + Iminoaspartate  (cytosol)
   Genes: k141_72_106
   Rhea 25876, 25877; KEGG R00481; MetaNetX MNXR96094

53. 3,4-Dihydroxy-2-butanone-4-phosphate synthase, EC 4.1.99.12
   D-Ribulose 5-phosphate -> 3,4-dihydroxy-2-butanone 4-phosphate + Formate  (cytosol)
   KEGG R07281; MetaNetX MNXR97178

54. 1-Deoxy-D-xylulose kinase, EC 2.7.1
   ATP + 1-deoxy-D-xylulose -> ADP + 1-deoxy-D-xylulose 5-phosphate + H+  (cytosol)
   Genes: k141_24_20
   Rhea 27990, 27991; MetaNetX MNXR97832

55. Erythrose 4-phosphate dehydrogenase, EC 1.2.1.72
   D-Erythrose 4-phosphate + H2O + NAD+ <-> 4-Phospho-D-erythronate + 2 H+ + NADH  (cytosol)
   Genes: k141_72_119
   Rhea 12056, 12057; KEGG R01825; MetaNetX MNXR97842

56. Erythronate 4-phosphate (4per) dehydrogenase, EC 1.1.1.290
   4-Phospho-D-erythronate + NAD+ <-> H+ + NADH + 2-Oxo-3-hydroxy-4-phosphobutanoate  (cytosol)
   Genes: k141_45_24
   Rhea 18829, 18830; KEGG R04210; MetaNetX MNXR102495

57. R01195
   Reduced ferredoxin + H+ + NADP+ -> Oxidized ferredoxin + NADPH  (cytosol)
   Genes: k141_63_77

58. GDP diphosphokinase, EC 2.7.6.5
   ATP + GDP -> AMP + H+ + Guanosine 3',5'-bis(diphosphate)  (cytosol)
   Genes: k141_72_42 or k141_72_76
   Rhea 28098, 28099; MetaNetX MNXR100088

59. Guanosine-3',5'-bis(diphosphate) 3'-diphosphatase, EC 3.1.7.2
   H2O + Guanosine 3',5'-bis(diphosphate) -> GDP + Diphosphate  (cytosol)
   Genes: k141_72_42 or k141_72_76
   Rhea 14253, 14254; KEGG R00336; MetaNetX MNXR103109

60. Glutathione oxidoreductase, EC 1.8.1.7
   Oxidized glutathione + H+ + NADPH <-> 2 Reduced glutathione + NADP+  (cytosol)
   Genes: k141_24_108
   Rhea 11740, 11741; KEGG R00115; MetaNetX MNXR100098

61. Glutathione hydralase (periplasmic), EC 3.4.19.13
   Reduced glutathione + H2O -> Cys Gly + L-Glutamate  (periplasm)
   Rhea 28807, 28808; KEGG R00494; MetaNetX MNXR100136

62. GTP cyclohydrolase I, EC 3.5.4.16
   GTP + H2O -> 2-Amino-4-hydroxy-6-(erythro-1,2,3-trihydroxypropyl)dihydropteridine triphosphate + Formate + H+  (cytosol)
   Genes: k141_24_52
   Rhea 17473, 17474; KEGG R00424; MetaNetX MNXR100453

63. Dihydroneopterin triphosphate pyrophosphatase, EC 3.6.1.67
   2-Amino-4-hydroxy-6-(erythro-1,2,3-trihydroxypropyl)dihydropteridine triphosphate + H2O -> Dihydroneopterin monophosphate + H+ + Diphosphate  (cytosol)
   Genes: k141_0_1 or k141_35_57 or k141_36_68
   Rhea 25302, 25303; KEGG R04638; MetaNetX MNXR97680

64. Dihydroneopterin monophosphate dephosphorylase, EC 3.6.1.-
   Dihydroneopterin monophosphate + H2O -> Dihydroneopterin + Phosphate  (cytosol)
   Genes: k141_0_1 or k141_35_57 or k141_36_68
   Rhea 25306, 25307; KEGG R04621; MetaNetX MNXR126238

65. Dihydroneopterin aldolase reversible, EC 4.1.2.25
   Dihydroneopterin <-> 6-hydroxymethyl dihydropterin + Glycolaldehyde  (cytosol)
   Genes: k141_24_50
   Rhea 10540, 10541; KEGG R03504; MetaNetX MNXR125603

66. 6-hydroxymethyl-dihydropterin pyrophosphokinase, EC 2.7.6.3
   6-hydroxymethyl dihydropterin + ATP -> 6-hydroxymethyl-dihydropterin pyrophosphate + AMP + H+  (cytosol)
   Genes: k141_24_50
   Rhea 11412, 11413; KEGG R03503; MetaNetX MNXR100694

67. GTP diphosphokinase, EC 2.7.6.5
   ATP + GTP -> AMP + Guanosine 3'-diphosphate 5'-triphosphate + H+  (cytosol)
   Genes: k141_72_42 or k141_72_76
   Rhea 22088, 22089; KEGG R00429; MetaNetX MNXR100457

68. Guanosine 3'-diphosphate 5'-triphosphate 3'-diphosphatase, EC 3.1.7.2
   Guanosine 3'-diphosphate 5'-triphosphate + H2O -> GTP + Diphosphate  (cytosol)
   Genes: k141_72_42
   Rhea 33055, 33056; MetaNetX MNXR100094

69. Guanosine-5'-triphosphate,3'-diphosphate diphosphatase, EC 3.6.1.11, 3.6.1.40
   Guanosine 3'-diphosphate 5'-triphosphate + H2O -> H+ + Phosphate + Guanosine 3',5'-bis(diphosphate)  (cytosol)
   Genes: k141_61_137 or k141_71_53
   Rhea 13073, 13074; KEGG R03409; MetaNetX MNXR100099

70. Hydroxyethylthiazole kinase, EC 2.7.1.50
   4-Methyl-5-(2-hydroxyethyl)-thiazole + ATP -> 4-Methyl-5-(2-phosphoethyl)-thiazole + ADP + H+  (cytosol)
   Genes: k141_32_117
   Rhea 24212, 24213; KEGG R04448; MetaNetX MNXR100611

71. Hydroxymethylpyrimidine kinase (ATP), EC 2.7.1.49
   4-Amino-5-hydroxymethyl-2-methylpyrimidine + ATP -> 4-Amino-2-methyl-5-phosphomethylpyrimidine + ADP + H+  (cytosol)
   Genes: k141_32_114
   MetaNetX MNXR143164

72. Isochorismate synthase, EC 5.4.4.2
   Chorismate <-> Isochorismate  (cytosol)
   Rhea 18985, 18986; KEGG R01717; MetaNetX MNXR100784

73. Lipoyl-adenylate protein ligase
   Lipoyl-AMP -> AMP + Lipoate (protein bound)  (cytosol)
   Genes: k141_60_13
   MetaNetX MNXR101080

74. L threonine kinase, EC 2.7.1.177
   ATP + L-Threonine -> ADP + H+ + L-Threonine O-3-phosphate  (cytosol)
   Genes: k141_4_20 or k141_9_10
   Rhea 33707, 33708; KEGG R06531; MetaNetX MNXR101251

75. NAD diphosphatase, EC 3.6.1.22, 3.6.1.9
   H2O + NAD+ -> AMP + 2 H+ + NMN  (cytosol)
   Genes: k141_32_54 or k141_60_18
   Rhea 11800, 11801; KEGG R00103; MetaNetX MNXR101861

76. Nicotinamide-nucleotide adenylyltransferase, EC 2.7.7.1, 2.7.7.18
   ATP + H+ + NMN -> NAD+ + Diphosphate  (cytosol)
   Genes: k141_61_127
   Rhea 21360, 21361; KEGG R00137; MetaNetX MNXR95841

77. NMN nucleosidase, EC 3.2.2.14
   H2O + NMN -> H+ + Nicotinamide + Alpha-D-Ribose 5-phosphate  (cytosol)
   Genes: k141_71_11
   MetaNetX MNXR101971

78. PDBL_4
   Dihydroxyacetone phosphate + L-Glutamine + Alpha-D-Ribose 5-phosphate -> L-Glutamate + 3 H2O + H+ + Phosphate + Pyridoxal 5'-phosphate  (cytosol)
   Genes: k141_61_10 and k141_61_11

79. NAD kinase, EC 2.7.1.23
   ATP + NAD+ -> ADP + H+ + NADP+  (cytosol)
   Genes: k141_61_115
   Rhea 18629, 18630; KEGG R00104; MetaNetX MNXR101882

80. NAD synthase (nh3), EC 6.3.1.5, 6.3.5.1
   ATP + Deamino-NAD+ + Ammonium -> AMP + H+ + NAD+ + Diphosphate  (cytosol)
   Genes: k141_3_14
   Rhea 21188, 21189; KEGG R00189; MetaNetX MNXR101897

81. Nicotinic acid mononucleotide pyrophosphorylase, EC 6.3.4.21
   ATP + H2O + Nicotinate + 5-Phospho-alpha-D-ribose 1-diphosphate -> ADP + Nicotinate D-ribonucleotide + Phosphate + Diphosphate  (cytosol)
   Genes: k141_70_1
   Rhea 36163, 36164; KEGG R01724; MetaNetX MNXR101909

82. PDBL_3
   Dihydroxyacetone phosphate + L-Glutamine + D-Ribulose 5-phosphate -> L-Glutamate + 3 H2O + H+ + Phosphate + Pyridoxal 5'-phosphate  (cytosol)
   Genes: k141_61_10 and k141_61_11

83. Phosphopantothenoylcysteine decarboxylase, EC 4.1.1.36
   N-((R)-4-Phosphopantothenoyl)-L-cysteine + H+ -> CO2 + Pantetheine 4'-phosphate  (cytosol)
   Rhea 16793, 16794; KEGG R03269; MetaNetX MNXR103098

84. Pantetheine-phosphate adenylyltransferase, EC 2.7.7.3
   ATP + H+ + Pantetheine 4'-phosphate -> Dephospho-CoA + Diphosphate  (cytosol)
   Genes: k141_70_6
   Rhea 19801, 19802; KEGG R03035; MetaNetX MNXR95892

85. Dephospho-CoA kinase, EC 2.7.1.24
   ATP + Dephospho-CoA -> ADP + CoA + H+  (cytosol)
   Genes: k141_61_164
   Rhea 18245, 18246; KEGG R00130; MetaNetX MNXR97762

86. O-succinylbenzoate-CoA synthase, EC 4.2.1.113
   2-Succinyl-6-hydroxy-2,4-cyclohexadiene-1-carboxylate -> H2O + O-Succinylbenzoate  (cytosol)
   Rhea 10196, 10197; KEGG R04031; MetaNetX MNXR108605

87. O-succinylbenzoate-CoA ligase, EC 6.2.1.26
   ATP + CoA + O-Succinylbenzoate -> AMP + Diphosphate + O-Succinylbenzoyl-CoA  (cytosol)
   Genes: k141_38_82
   Rhea 17009, 17010; KEGG R04030; MetaNetX MNXR104612

88. Naphthoate synthase, EC 4.1.3.36
   O-Succinylbenzoyl-CoA -> CoA + 1,4-Dihydroxy-2-naphthoate  (cytosol)
   Rhea 15525, 15526; KEGG R04150; MetaNetX MNXR102012

89. Tyrosine lyase, EC 4.1.99.19
   S-Adenosyl-L-methionine + NADPH + L-Tyrosine -> P-Cresol + 5'-Deoxyadenosine + Dehydroglycine + H+ + L-Methionine + NADP+  (cytosol)
   Genes: k141_61_102
   Rhea 26361, 26362; MetaNetX MNXR104993

90. 5'-deoxyadenosine nuclosidase
   5'-Deoxyadenosine + H2O -> 5'-deoxyribose + Adenine  (cytosol)
   Genes: k141_70_34
   Rhea 29859, 29860; MetaNetX MNXR95069

91. Uroporphyrinogen-III synthase, EC 4.2.1.75
   Hydroxymethylbilane -> H2O + Uroporphyrinogen III  (cytosol)
   Rhea 18965, 18966; KEGG R03165; MetaNetX MNXR105139

92. Uroporphyrinogen decarboxylase (uroporphyrinogen III), EC 4.1.1.37
   4 H+ + Uroporphyrinogen III -> 4 CO2 + Coproporphyrinogen III  (cytosol)
   Rhea 19865, 19866; KEGG R03197; MetaNetX MNXR105140

93. Coproporphyrinogen oxidase (O2 required), EC 1.3.3.3
   Coproporphyrinogen III + 2 H+ + O2 -> 2 CO2 + 2 H2O + Protoporphyrinogen IX  (cytosol)
   Genes: k141_38_93
   Rhea 18257, 18258; KEGG R03220; MetaNetX MNXR96880

94. Protoporphyrinogen oxidase (aerobic), EC 1.3.3.4
   1.5 O2 + Protoporphyrinogen IX -> 3 H2O + Protoporphyrin  (cytosol)
   MetaNetX MNXR103128

95. Ferrochelatase, EC 4.99.1.1
   Fe2+ + Protoporphyrin -> 2 H+ + Protoheme  (cytosol)
   Rhea 22584, 22585; KEGG R00310; MetaNetX MNXR99471

96. Oxygen Independent coproporphyrinogen-III oxidase, EC 1.3.98.3, 1.3.99.22
   2 S-Adenosyl-L-methionine + Coproporphyrinogen III -> 2 CO2 + 2 5'-Deoxyadenosine + 2 L-Methionine + Protoporphyrinogen IX  (cytosol)
   Genes: k141_38_93
   Rhea 15425, 15426; KEGG R06895; MetaNetX MNXR96881

97. 3-methyl-2-oxobutanoate hydroxymethyltransferase, EC 2.1.2.11
   3-Methyl-2-oxobutanoate + H2O + 5,10-Methylenetetrahydrofolate -> 2-Dehydropantoate + 5,6,7,8-Tetrahydrofolate  (cytosol)
   Rhea 11824, 11825; KEGG R01226; MetaNetX MNXR101702

98. 2-dehydropantoate 2-reductase, EC 1.1.1.169
   2-Dehydropantoate + H+ + NADPH -> NADP+ + (R)-Pantoate  (cytosol)
   Genes: k141_63_58
   Rhea 16233, 16234; KEGG R02472; MetaNetX MNXR97779

99. Pantothenate synthase, EC 6.3.2.1
   Beta-Alanine + ATP + (R)-Pantoate -> AMP + H+ + (R)-Pantothenate + Diphosphate  (cytosol)
   Genes: k141_58_33
   Rhea 10912, 10913; KEGG R02473; MetaNetX MNXR102345

100. Pantothenate kinase, EC 2.7.1.33
   ATP + (R)-Pantothenate -> D-4'-Phosphopantothenate + ADP + H+  (cytosol)
   Genes: k141_35_48
   Rhea 16373, 16374; KEGG R03018; MetaNetX MNXR103050

101. 4-Hydroxy-L-threonine kinase, EC 2.7.1
   4-Hydroxy-L-threonine + ATP -> ADP + H+ + O-Phospho-4-hydroxy-L-threonine  (cytosol)
   Rhea 28787, 28788; MetaNetX MNXR95023

102. 4-Hydroxy-L-threonine synthase, EC 4.2.3.1
   H2O + O-Phospho-4-hydroxy-L-threonine -> 4-Hydroxy-L-threonine + Phosphate  (cytosol)
   Genes: k141_61_123
   Rhea 30659, 30660; KEGG R05086; MetaNetX MNXR95024

103. Pyridoxine 5-phosphate phosphatase, EC 3.1.3.74
   H2O + Pyridoxine 5'-phosphate -> Phosphate + Pyridoxine  (cytosol)
   Genes: k141_75_62
   Rhea 25112, 25113; KEGG R01911; MetaNetX MNXR102440

104. Pyridoxine kinase, EC 2.7.1.35
   ATP + Pyridoxine -> ADP + H+ + Pyridoxine 5'-phosphate  (cytosol)
   Genes: k141_33_11
   Rhea 25108, 25109; KEGG R01909; MetaNetX MNXR103362

Subsystem: Cofactor and Prosthetic Group Biosynthesis